One subsystem of output_orthofinder_from_HS (PaulineGHG/aucomana), a genome-scale metabolic model of an organism or community that the file does not name: 10 reactions and 18 genes.

1. fumarate hydratase
   (S)-malate ⇌ H2O + fumarate  (cytosol)
   Genes: (EC042_4487) or (EC042_1779) or (EC042_1780)

2. fumarate reductase, iron-sulfur protein
   an electron-transfer quinone + succinate ⇌ an electron-transfer quinol + fumarate  (cytosol)
   Genes: (EC042_4630) or (EC042_0742) or (EC042_4629)

3. malate dehydrogenase (acceptor)
   an electron-transfer quinone + (S)-malate ⇌ an electron-transfer quinol + oxaloacetate  (cytosol)
   Genes: EC042_2451

4. citrate (Si)-synthase
   acetyl-CoA + H2O + oxaloacetate → citrate + coenzyme A + H+  (cytosol)
   Genes: EC042_0737

5. aconitate hydratase 1
   citrate ⇌ cis-aconitate + H2O  (cytosol)
   Genes: (EC042_1401) or (EC042_0117)

6. cis-aconitate hydratase
   cis-aconitate + H2O ⇌ D-threo-isocitrate  (cytosol)
   Genes: (EC042_1401) or (EC042_0117)

7. isocitrate dehydrogenase, NADP-dependent
   D-threo-isocitrate + NADP+ ⇌ 2-oxoglutarate + NADPH + CO2  (cytosol)
   Genes: EC042_1207

8. 2-oxoglutarate dehydrogenase complex
   2-oxoglutarate + coenzyme A + NAD+ → succinyl-CoA + CO2 + NADH  (cytosol)
   Genes: (EC042_0115) or (EC042_0744)

9. succinate-CoA ligase
   succinate + coenzyme A + ATP ⇌ succinyl-CoA + ADP + phosphate  (cytosol)
   Genes: (EC042_0745) or (EC042_0746)

10. malate dehydrogenase (oxaloacetate-decarboxylating)
   (S)-malate + NAD+ ⇌ oxaloacetate + NADH + H+  (cytosol)
   Genes: (EC042_3521) or (EC042_0891) or (EC042_1612)

Genes: EC042_0115, EC042_0744, EC042_1401, EC042_0117, EC042_0737, EC042_4487, EC042_1779, EC042_1780, EC042_1207, EC042_3521, EC042_0891, EC042_1612, EC042_2451, EC042_4630, EC042_0742, EC042_4629, EC042_0745, EC042_0746

Subsystem: TCA cycle I (prokaryotic)